AGORA 1.03 Bacillus halodurans C-125: Pyrimidine synthesis
Organism: Bacillus halodurans C-125
24 reactions and 18 genes.

1. Carbamoyl-Phosphate Synthase (Glutamine-Hydrolysing) (CBPS), EC 6.3.5.5
   2 ATP + L-glutamine + H2O + Bicarbonate → 2 ADP + Carbamoyl phosphate + L-glutamate(1-) + 2 H+ + phosphate  (cytosol)
   Genes: 272558.1.peg.2536 or 272558.1.peg.2537 or 272558.1.peg.2895 or 272558.1.peg.2896

2. aspartate carbamoyltransferase (ASPCT), EC 2.1.3.2
   L-aspartate(1-) + Carbamoyl phosphate → N-Carbamoyl-L-aspartate + H+ + phosphate  (cytosol)
   Genes: 272558.1.peg.2539

3. Dihydroorotase (DHORTS), EC 3.5.2.3
   (S)-dihydroorotate + H2O ⇌ N-Carbamoyl-L-aspartate + H+  (cytosol)
   Genes: 272558.1.peg.2538

4. CTP Synthase (Glutamine) (CTPS2), EC 6.3.4.2
   ATP + L-glutamine + H2O + UTP → ADP + CTP + L-glutamate(1-) + 2 H+ + phosphate  (cytosol)
   Genes: 272558.1.peg.3792

5. dihydoorotic acid dehydrogenase (quinone8) (DHORD2)
   (S)-dihydroorotate + Ubiquinone-8 → Orotate + Ubiquinol-8  (cytosol)
   Genes: 272558.1.peg.2534 or 272558.1.peg.2535

6. Orotidine-5-phosphate pyrophosphate phosphoribosyltransferase (OROTPT)
   Orotate + 5-Phospho-alpha-D-ribose 1-diphosphate → Orotidine 5-phosphate + Diphosphate  (cytosol)
   Genes: 272558.1.peg.2532

7. Orotidine-5-Phosphate Decarboxylase (OMPDC), EC 4.1.1.23
   H+ + Orotidine 5-phosphate → CO2 + UMP  (cytosol)
   Genes: 272558.1.peg.2533

8. dihydroorotic acid (menaquinone-8) (DHORD5)
   (S)-dihydroorotate + Menaquinone 8 → Menaquinol 8 + Orotate  (cytosol)
   Genes: 272558.1.peg.2534 or 272558.1.peg.2535

9. thymidine kinase GTPThymidine (TMDK2)
   GTP + Thymidine → dTMP + GDP + H+  (cytosol)

10. Uridine Kinase (ATP:Uridine) (URIK1), EC 2.7.1.213, 2.7.1.48
   ATP + Uridine → ADP + H+ + UMP  (cytosol)
   Genes: g.598.peg.505 or g.598.peg.2670

11. cytidine kinase (dCTP:Cytidine) (URIK10)
   Cytidine + dCTP → CMP + dCDP + H+  (cytosol)
   Genes: g.598.peg.505

12. cytidine kinase (dUTP:Cytidine) (URIK11)
   Cytidine + dUTP → CMP + dUDP + H+  (cytosol)
   Genes: g.598.peg.505

13. cytidine kinase (dATP:Cytidine) (URIK12)
   Cytidine + dATP → CMP + dADP + H+  (cytosol)
   Genes: g.598.peg.505

14. cytidine kinase (dGTP:Cytidine) (URIK13)
   Cytidine + dGTP → CMP + dGDP + H+  (cytosol)
   Genes: g.598.peg.505

15. cytidine kinase (dTTP:Cytidine) (URIK14)
   Cytidine + dTTP → CMP + dTDP + H+  (cytosol)
   Genes: g.598.peg.505

16. uridine kinase (GTP:Uridine) (URIK2), EC 2.7.1.48
   GTP + Uridine → GDP + H+ + UMP  (cytosol)
   Genes: g.598.peg.505 or g.598.peg.2670

17. Urik3 (URIK3), EC 2.7.1.48
   ITP(3-) + Uridine → H+ + IDP(3-) + UMP  (cytosol)
   Genes: g.598.peg.505 or g.598.peg.2670

18. uridine kinase (UTP:Uridine) (URIK4)
   Uridine + UTP → H+ + UDP + UMP  (cytosol)
   Genes: g.598.peg.505

19. uridine kinase (dCTP:Uridine) (URIK5)
   dCTP + Uridine → dCDP + H+ + UMP  (cytosol)
   Genes: g.598.peg.505

20. uridine kinase (dUTP:Uridine) (URIK6)
   dUTP + Uridine → dUDP + H+ + UMP  (cytosol)
   Genes: g.598.peg.505

21. uridine kinase (dATP:Uridine) (URIK7)
   dATP + Uridine → dADP + H+ + UMP  (cytosol)
   Genes: g.598.peg.505

22. uridine kinase (dGTP:Uridine) (URIK8)
   dGTP + Uridine → dGDP + H+ + UMP  (cytosol)
   Genes: g.598.peg.505

23. uridine kinase (dTTP:Uridine) (URIK9)
   dTTP + Uridine → dTDP + H+ + UMP  (cytosol)
   Genes: g.598.peg.505

24. yUMP synthetase (YUMPS)
   alpha-D-Ribose 5-phosphate + uracil ⇌ H2O + Pseudouridine 5-phosphate  (cytosol)
   Genes: (g.598.peg.1280 and g.598.peg.989) or unknown genes and g.598.peg.1350 and g.598.peg.2566 and g.598.peg.899 and unknown gene)